One subsystem of AGORA2 Salmonella enterica subsp enterica serovar Dublin str CT 02021853, a genome-scale metabolic model of Salmonella enterica subsp enterica serovar Dublin str CT 02021853, version 2.01: 442 reactions (part 1 of 2).

1. (S)-propane-1,2-diol diffusion extracellular to periplasm
   (S)-propane-1,2-diol [extracellular space] <-> (S)-propane-1,2-diol [periplasm]

2. S-Propane-1,2-diol facilitated transport, periplasmatic
   (S)-propane-1,2-diol [periplasm] <-> (S)-propane-1,2-diol [cytosol]

3. 1,5-Diaminopentane diffusion extracellular to periplasm
   1,5-Diaminopentane [extracellular space] <-> 1,5-Diaminopentane [periplasm]

4. Lysine/Cadaverine antiporter, periplasmatic
   1,5-Diaminopentane [cytosol] + proton [periplasm] + L-lysine [periplasm] <-> 1,5-Diaminopentane [periplasm] + proton [cytosol] + L-lysine [cytosol]

5. L-lysine reversible transport via proton symport, periplasmatic
   proton [periplasm] + L-lysine [periplasm] <-> proton [cytosol] + L-lysine [cytosol]

6. L-lysine transport out via proton antiport (cytoplasm to extracellular), periplasmatic
   proton [periplasm] + L-lysine [cytosol] -> proton [cytosol] + L-lysine [periplasm]

7. L-lysine diffusion extracellular to periplasm
   L-lysine [extracellular space] <-> L-lysine [periplasm]

8. 1,5-Diaminopentane (cadaverine) export, periplasmatic
   1,5-Diaminopentane [cytosol] -> 1,5-Diaminopentane [periplasm]

9. 2-Dehydro-3-deoxy-D-gluconate diffusion extracellular to periplasm
   2-Dehydro-3-deoxy-D-gluconate [extracellular space] <-> 2-Dehydro-3-deoxy-D-gluconate [periplasm]

10. 2-dehydro-3-deoxy-D-gluconate transport via proton symport, reversible, periplasmatic
   2-Dehydro-3-deoxy-D-gluconate [periplasm] + proton [periplasm] <-> 2-Dehydro-3-deoxy-D-gluconate [cytosol] + proton [cytosol]

11. 2-Demethylmenaquinone 8 diffusion extracellular to periplasm
   2-Demethylmenaquinone 8 [extracellular space] <-> 2-Demethylmenaquinone 8 [periplasm]

12. 2-Demethylmenaquinone 8 uptake via ABC transporter, periplasmatic
   2-Demethylmenaquinone 8 [periplasm] + ATP [cytosol] + Water [cytosol] -> 2-Demethylmenaquinone 8 [cytosol] + ADP [cytosol] + proton [cytosol] + hydrogenphosphate [cytosol]

13. (3,4-dihydroxyphenyl)acetate diffusion extracellular to periplasm
   (3,4-dihydroxyphenyl)acetate [extracellular space] <-> (3,4-dihydroxyphenyl)acetate [periplasm]

14. (3,4-dihydroxyphenyl)acetate transport in via proton symport reversible, periplasmatic
   (3,4-dihydroxyphenyl)acetate [periplasm] + proton [periplasm] <-> (3,4-dihydroxyphenyl)acetate [cytosol] + proton [cytosol]

15. L-dopa diffusion extracellular to periplasm
   L-dopa [extracellular space] <-> L-dopa [periplasm]

16. L-Dopa/Dopamine antiport, periplasmatic
   L-dopa [periplasm] + Dopamine [cytosol] <-> L-dopa [cytosol] + Dopamine [periplasm]

17. Dopamine diffusion extracellular to periplasm
   Dopamine [extracellular space] <-> Dopamine [periplasm]

18. 3-Hydroxyphenylacetate diffusion extracellular to periplasm
   3-Hydroxyphenylacetate [extracellular space] <-> 3-Hydroxyphenylacetate [periplasm]

19. 3-Hydroxyphenylacetate transport in via proton symport reversible, periplasmatic
   3-Hydroxyphenylacetate [periplasm] + proton [periplasm] <-> 3-Hydroxyphenylacetate [cytosol] + proton [cytosol]

20. 4-Aminobutanoate diffusion extracellular to periplasm
   4-Aminobutanoate [extracellular space] <-> 4-Aminobutanoate [periplasm]

21. Transport of 4-Aminobutyrate  via Proton Symport, Reversible, periplasmatic
   4-Aminobutanoate [periplasm] + proton [periplasm] <-> 4-Aminobutanoate [cytosol] + proton [cytosol]

22. (4-hydroxyphenyl)acetaldehyde diffusion extracellular to periplasm
   (4-hydroxyphenyl)acetaldehyde [extracellular space] <-> (4-hydroxyphenyl)acetaldehyde [periplasm]

23. (4-hydroxyphenyl)acetaldehyde transport in via proton symport reversible, periplasmatic
   (4-hydroxyphenyl)acetaldehyde [periplasm] + proton [periplasm] <-> (4-hydroxyphenyl)acetaldehyde [cytosol] + proton [cytosol]

24. 5-aminosalicylic acid (Mesalamine) diffusion extracellular to periplasm
   5-Aminosalicylic Acid (Mesalamine) [extracellular space] <-> 5-Aminosalicylic Acid (Mesalamine) [periplasm]

25. 5-aminosalicylic acid permease, periplasmatic
   5-Aminosalicylic Acid (Mesalamine) [periplasm] <-> 5-Aminosalicylic Acid (Mesalamine) [cytosol]

26. 5-Fluorouracil diffusion extracellular to periplasm
   5-Fluorouracil [extracellular space] <-> 5-Fluorouracil [periplasm]

27. 5-Fluorouracil transport via Faciliated Diffusion, periplasmatic
   5-Fluorouracil [periplasm] <-> 5-Fluorouracil [cytosol]

28. 5-Methylthioadenosine diffusion extracellular to periplasm
   5-Methylthioadenosine [extracellular space] <-> 5-Methylthioadenosine [periplasm]

29. Transport of 5-S-Methyl-5-Thioadenosine, periplasmatic
   5-Methylthioadenosine [periplasm] <-> 5-Methylthioadenosine [cytosol]

30. 7-Aminoclonazepam diffusion extracellular to periplasm
   7-Aminoclonazepam [extracellular space] <-> 7-Aminoclonazepam [periplasm]

31. N-Acetyl-5-Aminosalicylic Acid permease, periplasmatic
   N-Acetyl-5-Aminosalicylic Acid [cytosol] <-> N-Acetyl-5-Aminosalicylic Acid [periplasm]

32. N-Acetyl-5-Aminosalicylic Acid diffusion extracellular to periplasm
   N-Acetyl-5-Aminosalicylic Acid [extracellular space] <-> N-Acetyl-5-Aminosalicylic Acid [periplasm]

33. acetaldehyde diffusion extracellular to periplasm
   Acetaldehyde [extracellular space] <-> Acetaldehyde [periplasm]

34. Acetaldehyde Reversible Transport, periplasmatic
   Acetaldehyde [periplasm] <-> Acetaldehyde [cytosol]

35. N-acetyl-D-glucosamine diffusion extracellular to periplasm
   N-acetyl-D-glucosamine [extracellular space] <-> N-acetyl-D-glucosamine [periplasm]

36. N-acetylglucosamine transport via proton symport irreversible, periplasmatic
   N-acetyl-D-glucosamine [periplasm] + proton [periplasm] -> N-acetyl-D-glucosamine [cytosol] + proton [cytosol]

37. N-Acetyl-D-glucosamine transport via PEP:Pyr PTS, periplasmatic
   N-acetyl-D-glucosamine [periplasm] + Phosphoenolpyruvate [cytosol] -> N-acetyl-D-glucosamine 6-phosphate(2-) [cytosol] + Pyruvate [cytosol]

38. Transport of Pyruvate Reversible via Proton Symport, periplasmatic
   proton [periplasm] + Pyruvate [periplasm] <-> proton [cytosol] + Pyruvate [cytosol]

39. N-Acetylisoniazid permease, periplasmatic
   N-Acetylisoniazid [cytosol] <-> N-Acetylisoniazid [periplasm]

40. N-Acetylisoniazid diffusion extracellular to periplasm
   N-Acetylisoniazid [extracellular space] <-> N-Acetylisoniazid [periplasm]

41. N-acetylneuraminate diffusion extracellular to periplasm
   N-acetylneuraminate [extracellular space] <-> N-acetylneuraminate [periplasm]

42. N-acetylneuraminic acid uptake via ABC transporter, periplasmatic
   N-acetylneuraminate [periplasm] + ATP [cytosol] + Water [cytosol] -> N-acetylneuraminate [cytosol] + ADP [cytosol] + proton [cytosol] + hydrogenphosphate [cytosol]

43. acetate diffusion extracellular to periplasm
   Acetate [extracellular space] <-> Acetate [periplasm]

44. acetate transporter, periplasmatic
   Acetate [periplasm] <-> Acetate [cytosol]

45. Adenosine diffusion extracellular to periplasm
   Adenosine [extracellular space] <-> Adenosine [periplasm]

46. Adenosine Transport Cnt3, periplasmatic
   Adenosine [periplasm] + proton [periplasm] <-> Adenosine [cytosol] + proton [cytosol]

47. Adenosylcobalamin diffusion extracellular to periplasm
   Adenosylcobalamin [extracellular space] <-> Adenosylcobalamin [periplasm]

48. 2-Oxoglutarate diffusion extracellular to periplasm
   2-Oxoglutarate [extracellular space] <-> 2-Oxoglutarate [periplasm]

49. 2-oxoglutarate reversible transport via symport, periplasmatic
   2-Oxoglutarate [periplasm] + proton [periplasm] <-> 2-Oxoglutarate [cytosol] + proton [cytosol]

50. L-alanyl-L-aspartate diffusion extracellular to periplasm
   L-alanyl-L-aspartate [extracellular space] <-> L-alanyl-L-aspartate [periplasm]

51. L-alanyl-L-aspartate transport via ABC system, periplasmatic
   L-alanyl-L-aspartate [periplasm] + ATP [cytosol] + Water [cytosol] -> ADP [cytosol] + L-alanyl-L-aspartate [cytosol] + proton [cytosol] + hydrogenphosphate [cytosol]

52. L-alanyl-L-glutamine diffusion extracellular to periplasm
   L-alanyl-L-glutamine [extracellular space] <-> L-alanyl-L-glutamine [periplasm]

53. L-alanyl-L-glutamine transport via ABC system, periplasmatic
   L-alanyl-L-glutamine [periplasm] + ATP [cytosol] + Water [cytosol] -> ADP [cytosol] + L-alanyl-L-glutamine [cytosol] + proton [cytosol] + hydrogenphosphate [cytosol]

54. L-alanyl-L-glutamate diffusion extracellular to periplasm
   L-alanyl-L-glutamate [extracellular space] <-> L-alanyl-L-glutamate [periplasm]

55. L-alanyl-L-glutamate transport via ABC system, periplasmatic
   L-alanyl-L-glutamate [periplasm] + ATP [cytosol] + Water [cytosol] -> ADP [cytosol] + L-alanyl-L-glutamate [cytosol] + proton [cytosol] + hydrogenphosphate [cytosol]

56. L-alanylglycine diffusion extracellular to periplasm
   L-alanylglycine [extracellular space] <-> L-alanylglycine [periplasm]

57. L-alanylglycine transport via ABC system, periplasmatic
   L-alanylglycine [periplasm] + ATP [cytosol] + Water [cytosol] -> ADP [cytosol] + L-alanylglycine [cytosol] + proton [cytosol] + hydrogenphosphate [cytosol]

58. L-alanyl-L-histidine diffusion extracellular to periplasm
   L-alanyl-L-histidine [extracellular space] <-> L-alanyl-L-histidine [periplasm]

59. L-alanyl-L-histidine transport via ABC system, periplasmatic
   L-alanyl-L-histidine [periplasm] + ATP [cytosol] + Water [cytosol] -> ADP [cytosol] + L-alanyl-L-histidine [cytosol] + proton [cytosol] + hydrogenphosphate [cytosol]

60. L-alanyl-L-leucine diffusion extracellular to periplasm
   L-alanyl-L-leucine [extracellular space] <-> L-alanyl-L-leucine [periplasm]

61. L-alanyl-L-leucine transport via ABC system, periplasmatic
   L-alanyl-L-leucine [periplasm] + ATP [cytosol] + Water [cytosol] -> ADP [cytosol] + L-alanyl-L-leucine [cytosol] + proton [cytosol] + hydrogenphosphate [cytosol]

62. L-alanyl-L-threonine diffusion extracellular to periplasm
   L-alanyl-L-threonine [extracellular space] <-> L-alanyl-L-threonine [periplasm]

63. L-alanyl-L-threonine transport via ABC system, periplasmatic
   L-alanyl-L-threonine [periplasm] + ATP [cytosol] + Water [cytosol] -> ADP [cytosol] + L-alanyl-L-threonine [cytosol] + proton [cytosol] + hydrogenphosphate [cytosol]

64. D-alanine diffusion extracellular to periplasm
   D-alanine [extracellular space] <-> D-alanine [periplasm]

65. D-Alanine Transport via Proton Symport, periplasmatic
   D-alanine [periplasm] + proton [periplasm] <-> D-alanine [cytosol] + proton [cytosol]

66. L-alanine diffusion extracellular to periplasm
   L-alanine [extracellular space] <-> L-alanine [periplasm]

67. Transport of Alanine via Pat4, periplasmatic
   L-alanine [periplasm] <-> L-alanine [cytosol]

68. L-alanine transport in via proton symport, periplasmatic
   L-alanine [periplasm] + proton [periplasm] -> L-alanine [cytosol] + proton [cytosol]

69. Allantoin diffusion extracellular to periplasm
   Allantoin [extracellular space] <-> Allantoin [periplasm]

70. Allatoin transport in via proton symport, periplasmatic
   Allantoin [periplasm] + proton [periplasm] <-> Allantoin [cytosol] + proton [cytosol]

71. 7-Amino Nitrozepam diffusion extracellular to periplasm
   7-Amino Nitrozepam [extracellular space] <-> 7-Amino Nitrozepam [periplasm]

72. Arabinotriose diffusion extracellular to periplasm
   Arabinotriose [extracellular space] <-> Arabinotriose [periplasm]

73. D-Arabinose diffusion extracellular to periplasm
   D-Arabinose [extracellular space] <-> D-Arabinose [periplasm]

74. D-Arabinose transport via proton symport, periplasmatic
   D-Arabinose [periplasm] + proton [periplasm] <-> D-Arabinose [cytosol] + proton [cytosol]

75. L-arabinose diffusion extracellular to periplasm
   L-arabinose [extracellular space] <-> L-arabinose [periplasm]

76. L-arabinose transport via ABC system, periplasmatic, EC 3.6.3.17
   L-arabinose [periplasm] + ATP [cytosol] + Water [cytosol] -> ADP [cytosol] + L-arabinose [cytosol] + proton [cytosol] + hydrogenphosphate [cytosol]

77. Arbutin diffusion extracellular to periplasm
   Arbutin [extracellular space] <-> Arbutin [periplasm]

78. arbutin transport via PEP:Pyr PTS, periplasmatic
   Arbutin [periplasm] + Phosphoenolpyruvate [cytosol] -> Arbutin 6-phosphate [cytosol] + Pyruvate [cytosol]

79. L-arginine diffusion extracellular to periplasm
   L-arginine [extracellular space] <-> L-arginine [periplasm]

80. Y+Lat2 Utilized Transport, periplasmatic
   L-arginine [periplasm] + Ornithine [cytosol] <-> L-arginine [cytosol] + Ornithine [periplasm]

81. ornithine transport via ABC system, periplasmatic, EC 3.6.3.21
   ATP [cytosol] + Water [cytosol] + Ornithine [periplasm] -> ADP [cytosol] + proton [cytosol] + Ornithine [cytosol] + hydrogenphosphate [cytosol]

82. orntithine reversible transport in via proton symport, periplasmatic
   proton [periplasm] + Ornithine [periplasm] <-> proton [cytosol] + Ornithine [cytosol]

83. putrescine/ornithine antiporter, periplasmatic
   Ornithine [cytosol] + Putrescine [periplasm] <-> Ornithine [periplasm] + Putrescine [cytosol]

84. Ornithine diffusion extracellular to periplasm
   Ornithine [extracellular space] <-> Ornithine [periplasm]

85. L-aspartate diffusion extracellular to periplasm
   L-aspartate [extracellular space] <-> L-aspartate [periplasm]

86. L-aspartate transport via ABC system, periplasmatic, EC 3.6.3.21
   L-aspartate [periplasm] + ATP [cytosol] + Water [cytosol] -> ADP [cytosol] + L-aspartate [cytosol] + proton [cytosol] + hydrogenphosphate [cytosol]

87. Aspartate transport via proton symport (2 H) irreversible, periplasmatic
   L-aspartate [periplasm] + 2 proton [periplasm] -> L-aspartate [cytosol] + 2 proton [cytosol]

88. L-asparate transport via proton symport (3 H), periplasmatic
   L-aspartate [periplasm] + 3 proton [periplasm] -> L-aspartate [cytosol] + 3 proton [cytosol]

89. (R)-3-hydroxybutyrate diffusion extracellular to periplasm
   (R)-3-hydroxybutyrate [extracellular space] <-> (R)-3-hydroxybutyrate [periplasm]

90. Transport of (R)-3-hydroxybutanoate [extraorganism-cytosol](passive), periplasmatic
   (R)-3-hydroxybutyrate [periplasm] <-> (R)-3-hydroxybutyrate [cytosol]

91. Benzamide transport via proton symport, periplasm
   Benzamide [periplasm] + proton [periplasm] <-> Benzamide [cytosol] + proton [cytosol]

92. beta-glucuronidase reaction product export Benzoate, periplasmatic
   benzoate [cytosol] -> benzoate [periplasm]

93. benzoate diffusion extracellular to periplasm
   benzoate [extracellular space] <-> benzoate [periplasm]

94. chenodeoxycholate diffusion extracellular to periplasm
   chenodeoxycholate [extracellular space] <-> chenodeoxycholate [periplasm]

95. calcium(2+) diffusion extracellular to periplasm, EC 3.6.3.8
   calcium(2+) [extracellular space] <-> calcium(2+) [periplasm]

96. Calcium transport via proton antiport, irreversible, periplasmatic
   calcium(2+) [periplasm] + proton [cytosol] -> calcium(2+) [cytosol] + proton [periplasm]

97. Cob(I)alamin diffusion extracellular to periplasm
   Cob(I)alamin [extracellular space] <-> Cob(I)alamin [periplasm]

98. Cob(1)alamin transport via ABC system, periplasmatic, EC 3.6.3.33
   ATP [cytosol] + Cob(I)alamin [periplasm] + Water [cytosol] -> ADP [cytosol] + Cob(I)alamin [cytosol] + proton [cytosol] + hydrogenphosphate [cytosol]

99. Cobalamin secretion, periplasmatic
   Cob(I)alamin [cytosol] -> Cob(I)alamin [periplasm]

100. Cob(II)alamin diffusion extracellular to periplasm
   Cob(II)alamin [extracellular space] <-> Cob(II)alamin [periplasm]

101. Cob(II)alamin transport via ABC system, periplasmatic
   ATP [cytosol] + Cob(II)alamin [periplasm] + Water [cytosol] -> ADP [cytosol] + Cob(II)alamin [cytosol] + proton [cytosol] + hydrogenphosphate [cytosol]

102. Release of B12 by SIMPle Diffusion, periplasmatic
   Adenosylcobalamin [cytosol] -> Adenosylcobalamin [periplasm]

103. cadmium transport out via ABC system, periplasmatic
   ATP [cytosol] + Cadmium [cytosol] + Water [cytosol] -> ADP [cytosol] + Cadmium [periplasm] + proton [cytosol] + hydrogenphosphate [cytosol]

104. Cadmium diffusion extracellular to periplasm
   Cadmium [extracellular space] <-> Cadmium [periplasm]

105. L-cysteinylglycine diffusion extracellular to periplasm
   L-cysteinylglycine [extracellular space] <-> L-cysteinylglycine [periplasm]

106. L-cysteinylglycine transport via ABC system, periplasmatic
   ATP [cytosol] + L-cysteinylglycine [periplasm] + Water [cytosol] -> ADP [cytosol] + L-cysteinylglycine [cytosol] + proton [cytosol] + hydrogenphosphate [cytosol]

107. Chloramphenicol diffusion extracellular to periplasm
   Chloramphenicol [extracellular space] <-> Chloramphenicol [periplasm]

108. Cholate diffusion extracellular to periplasm
   Cholate [extracellular space] <-> Cholate [periplasm]

109. Citrate diffusion extracellular to periplasm
   Citrate [extracellular space] <-> Citrate [periplasm]

110. citrate transport in via proton symport, periplasmatic
   Citrate [periplasm] + proton [periplasm] -> Citrate [cytosol] + proton [cytosol]

111. Chloride diffusion extracellular to periplasm
   Chloride [extracellular space] <-> Chloride [periplasm]

112. Major Facilitator(MFS) TCDB:2.A.1.14.6, periplasmatic
   Chloride [periplasm] <-> Chloride [cytosol]

113. carbon dioxide diffusion extracellular to periplasm
   Carbon dioxide [extracellular space] <-> Carbon dioxide [periplasm]

114. CO2 Transporter via Diffusion, periplasmatic
   Carbon dioxide [periplasm] <-> Carbon dioxide [cytosol]

115. Co2+ diffusion extracellular to periplasm
   Co2+ [extracellular space] <-> Co2+ [periplasm]

116. cobalt transport in/out via permease (no H+), periplasmatic
   Co2+ [cytosol] <-> Co2+ [periplasm]

117. L-Carnitine diffusion extracellular to periplasm
   L-Carnitine [extracellular space] <-> L-Carnitine [periplasm]

118. Carnitine/butyrobetaine antiporter, periplasmatic
   L-Carnitine [periplasm] + gamma-butyrobetaine [cytosol] <-> L-Carnitine [cytosol] + gamma-butyrobetaine [periplasm]

119. gamma-butyrobetaine diffusion extracellular to periplasm
   gamma-butyrobetaine [extracellular space] <-> gamma-butyrobetaine [periplasm]

120. cytosine diffusion extracellular to periplasm
   cytosine [extracellular space] <-> cytosine [periplasm]

121. cytosine transport in via proton symport, periplasmatic
   cytosine [periplasm] + proton [periplasm] -> cytosine [cytosol] + proton [cytosol]

122. crotonobetaine diffusion extracellular to periplasm
   crotonobetaine [extracellular space] <-> crotonobetaine [periplasm]

123. Crotonobetaine transport, periplasmatic
   crotonobetaine [cytosol] -> crotonobetaine [periplasm]

124. Cu2+ diffusion extracellular to periplasm
   Cu2+ [extracellular space] <-> Cu2+ [periplasm]

125. Copper transport via ABC system, periplasmatic
   ATP [cytosol] + Cu2+ [periplasm] + Water [cytosol] -> ADP [cytosol] + Cu2+ [cytosol] + proton [cytosol] + hydrogenphosphate [cytosol]

126. Copper export via ATPase, periplasmatic
   ATP [cytosol] + Cu2+ [cytosol] + Water [cytosol] -> ADP [cytosol] + Cu2+ [periplasm] + proton [cytosol] + hydrogenphosphate [cytosol]

127. L-cysteine diffusion extracellular to periplasm
   L-cysteine [extracellular space] <-> L-cysteine [periplasm]

128. L-cysteine reversible transport via proton symport, periplasmatic
   L-cysteine [periplasm] + proton [periplasm] <-> L-cysteine [cytosol] + proton [cytosol]

129. Cytidine diffusion extracellular to periplasm
   Cytidine [extracellular space] <-> Cytidine [periplasm]

130. Cytidine Transport in via Proton Symport, Reversible, periplasmatic
   Cytidine [periplasm] + proton [periplasm] <-> Cytidine [cytosol] + proton [cytosol]

131. Clonazepam diffusion extracellular to periplasm
   Clonazepam [extracellular space] <-> Clonazepam [periplasm]

132. 2-deoxyadenosine diffusion extracellular to periplasm
   2-deoxyadenosine [extracellular space] <-> 2-deoxyadenosine [periplasm]

133. deoxyadenosine transport in via proton symport reversible, periplasmatic
   2-deoxyadenosine [periplasm] + proton [periplasm] <-> 2-deoxyadenosine [cytosol] + proton [cytosol]

134. deoxycholic acid diffusion extracellular to periplasm
   deoxycholic acid [extracellular space] <-> deoxycholic acid [periplasm]

135. Deoxycytidine diffusion extracellular to periplasm
   Deoxycytidine [extracellular space] <-> Deoxycytidine [periplasm]

136. deoxycytidine transport in via proton symport reversible, periplasmatic
   Deoxycytidine [periplasm] + proton [periplasm] <-> Deoxycytidine [cytosol] + proton [cytosol]

137. Gemcitabine diffusion extracellular to periplasm
   Gemcitabine [extracellular space] <-> Gemcitabine [periplasm]

138. Cytidine Deaminase (Gemcitabine), periplasmatic
   Gemcitabine + Water + proton -> 2,2-Difluorodeoxyuridine + Ammonium  (periplasm)

139. 2,2-Difluorodeoxyuridine diffusion extracellular to periplasm
   2,2-Difluorodeoxyuridine [extracellular space] <-> 2,2-Difluorodeoxyuridine [periplasm]

140. glycochenodeoxycholate diffusion extracellular to periplasm
   glycochenodeoxycholate [extracellular space] <-> glycochenodeoxycholate [periplasm]

141. Deoxyguanosine diffusion extracellular to periplasm
   Deoxyguanosine [extracellular space] <-> Deoxyguanosine [periplasm]

142. deoxyguanosine transport in via proton symport, periplasmatic
   Deoxyguanosine [periplasm] + proton [periplasm] -> Deoxyguanosine [cytosol] + proton [cytosol]

143. Deoxyinosine diffusion extracellular to periplasm
   Deoxyinosine [extracellular space] <-> Deoxyinosine [periplasm]

144. deoxyinosine transport in via proton symport, periplasmatic
   Deoxyinosine [periplasm] + proton [periplasm] -> Deoxyinosine [cytosol] + proton [cytosol]

145. Dimethyl sulfoxide diffusion extracellular to periplasm
   Dimethyl sulfoxide [extracellular space] <-> Dimethyl sulfoxide [periplasm]

146. Dimethyl sulfide diffusion extracellular to periplasm
   Dimethyl sulfide [extracellular space] <-> Dimethyl sulfide [periplasm]

147. 2-deoxy-D-ribose diffusion extracellular to periplasm
   2-deoxy-D-ribose [extracellular space] <-> 2-deoxy-D-ribose [periplasm]

148. Deoxyribose transport via ABC system, periplasmatic
   ATP [cytosol] + 2-deoxy-D-ribose [periplasm] + Water [cytosol] -> ADP [cytosol] + 2-deoxy-D-ribose [cytosol] + proton [cytosol] + hydrogenphosphate [cytosol]

149. Deoxyuridine diffusion extracellular to periplasm
   Deoxyuridine [extracellular space] <-> Deoxyuridine [periplasm]

150. deoxyuridine transport in via proton symport, periplasmatic
   Deoxyuridine [periplasm] + proton [periplasm] -> Deoxyuridine [cytosol] + proton [cytosol]

151. etha[c] diffusion extracellular to periplasm
   Ethanolamine [extracellular space] <-> Ethanolamine [periplasm]

152. Ethanolamine transport in via proton symport, periplasmatic
   Ethanolamine [periplasm] + proton [periplasm] -> Ethanolamine [cytosol] + proton [cytosol]

153. ethanol diffusion extracellular to periplasm
   Ethanol [extracellular space] <-> Ethanol [periplasm]

154. ethanol reversible transport via proton symport, periplasmatic
   Ethanol [periplasm] + proton [periplasm] <-> Ethanol [cytosol] + proton [cytosol]

155. 5-Fluorocytosine diffusion extracellular to periplasm
   5-Fluorocytosine [extracellular space] <-> 5-Fluorocytosine [periplasm]

156. 5-fluorocytosine transport via Faciliated Diffusion, periplasmatic
   5-Fluorocytosine [periplasm] <-> 5-Fluorocytosine [cytosol]

157. Fe2+ diffusion extracellular to periplasm
   Fe2+ [extracellular space] <-> Fe2+ [periplasm]

158. iron (II) transport via ABC system, periplasmatic
   ATP [cytosol] + Fe2+ [periplasm] + Water [cytosol] -> ADP [cytosol] + Fe2+ [cytosol] + proton [cytosol] + hydrogenphosphate [cytosol]

159. Fe3+ diffusion extracellular to periplasm
   Fe3+ [extracellular space] <-> Fe3+ [periplasm]

160. iron (III) transport via ABC system, periplasmatic, EC 3.6.3.30
   ATP [cytosol] + Fe3+ [periplasm] + Water [cytosol] -> ADP [cytosol] + Fe3+ [cytosol] + proton [cytosol] + hydrogenphosphate [cytosol]

161. Ferrichrome diffusion extracellular to periplasm
   Ferrichrome [extracellular space] <-> Ferrichrome [periplasm]

162. Ferrichrome transport via ABC module, periplasmatic, EC 3.6.3.34
   ATP [cytosol] + Ferrichrome [periplasm] + Water [cytosol] -> ADP [cytosol] + Ferrichrome [cytosol] + proton [cytosol] + hydrogenphosphate [cytosol]

163. Formate diffusion extracellular to periplasm
   Formate [extracellular space] <-> Formate [periplasm]

164. formate transport in via proton symport, periplasmatic
   Formate [periplasm] + proton [periplasm] <-> Formate [cytosol] + proton [cytosol]

165. D-Fructose diffusion extracellular to periplasm
   D-Fructose [extracellular space] <-> D-Fructose [periplasm]

166. D-fructose transport via PEP:Pyr PTS, periplasmatic
   D-Fructose [periplasm] + Phosphoenolpyruvate [cytosol] -> D-Fructose 1-phosphate [cytosol] + Pyruvate [cytosol]

167. L-Fucose 1-phosphate diffusion extracellular to periplasm
   L-Fucose 1-phosphate [extracellular space] <-> L-Fucose 1-phosphate [periplasm]

168. Fucose 1-phosphate transport via phosphate antiport, periplasmatic
   L-Fucose 1-phosphate [periplasm] + 2 hydrogenphosphate [cytosol] <-> L-Fucose 1-phosphate [cytosol] + 2 hydrogenphosphate [periplasm]

169. L-fucose diffusion extracellular to periplasm
   L-fucose [extracellular space] <-> L-fucose [periplasm]

170. L-fucose transport via proton symport (2 per proton), periplasmatic
   2 L-fucose [periplasm] + proton [periplasm] <-> 2 L-fucose [cytosol] + proton [cytosol]

171. Fumarate diffusion extracellular to periplasm
   Fumarate [extracellular space] <-> Fumarate [periplasm]

172. Fumarate transport via proton symport (2 H), periplasmatic
   Fumarate [periplasm] + 2 proton [periplasm] -> Fumarate [cytosol] + 2 proton [cytosol]

173. fumarate reversible transport via symport, periplasmatic
   Fumarate [periplasm] + proton [periplasm] <-> Fumarate [cytosol] + proton [cytosol]

174. D-Glucose 6-phosphate diffusion extracellular to periplasm
   D-Glucose 6-phosphate [extracellular space] <-> D-Glucose 6-phosphate [periplasm]

175. Glucose-6-phosphate transport via phosphate antiport, periplasmatic
   D-Glucose 6-phosphate [periplasm] + 2 hydrogenphosphate [cytosol] -> D-Glucose 6-phosphate [cytosol] + 2 hydrogenphosphate [periplasm]

176. D-Galactonate diffusion extracellular to periplasm
   D-Galactonate [extracellular space] <-> D-Galactonate [periplasm]

177. D-galactonate transport via proton symport, reversible, periplasmatic
   D-Galactonate [periplasm] + proton [periplasm] <-> D-Galactonate [cytosol] + proton [cytosol]

178. D-Galactarate diffusion extracellular to periplasm
   D-Galactarate [extracellular space] <-> D-Galactarate [periplasm]

179. galactarate transport in via proton symport, periplasmatic
   D-Galactarate [periplasm] + proton [periplasm] <-> D-Galactarate [cytosol] + proton [cytosol]

180. galactitol diffusion extracellular to periplasm
   galactitol [extracellular space] <-> galactitol [periplasm]

181. Galactitol transport via PEP:Pyr PTS, periplasmatic
   galactitol [periplasm] + Phosphoenolpyruvate [cytosol] -> Galactitol 1-phosphate [cytosol] + Pyruvate [cytosol]

182. galacturonate transport in via proton symport, periplasmatic
   D-Galacturonate [cytosol] + proton [cytosol] <-> D-Galacturonate [periplasm] + proton [periplasm]

183. D-Galacturonate diffusion extracellular to periplasm
   D-Galacturonate [extracellular space] <-> D-Galacturonate [periplasm]

184. D-Galactose diffusion extracellular to periplasm
   D-Galactose [extracellular space] <-> D-Galactose [periplasm]

185. D-galactose transport via ABC system, periplasmatic, EC 3.6.3.17
   ATP [cytosol] + D-Galactose [periplasm] + Water [cytosol] -> ADP [cytosol] + D-Galactose [cytosol] + proton [cytosol] + hydrogenphosphate [cytosol]

186. D-Galactose Transport via Proton Symport, periplasmatic
   D-Galactose [periplasm] + 2 proton [periplasm] <-> D-Galactose [cytosol] + 2 proton [cytosol]

187. D-Glucosamine diffusion extracellular to periplasm
   D-Glucosamine [extracellular space] <-> D-Glucosamine [periplasm]

188. D-glucosamine transport via PEP:Pyr PTS, periplasmatic
   D-Glucosamine [periplasm] + Phosphoenolpyruvate [cytosol] -> D-Glucosamine 6-phosphate [cytosol] + Pyruvate [cytosol]

189. glucosamine transport (proton symport), periplasmatic
   D-Glucosamine [periplasm] + proton [periplasm] <-> D-Glucosamine [cytosol] + proton [cytosol]

190. gamma-butyrobetaine transport, periplasmatic
   gamma-butyrobetaine [cytosol] -> gamma-butyrobetaine [periplasm]

191. glycolaldehyde diffusion extracellular to periplasm
   glycolaldehyde [extracellular space] <-> glycolaldehyde [periplasm]

192. Glycoaldehydye reversible transport, periplasmatic
   glycolaldehyde [periplasm] <-> glycolaldehyde [cytosol]

193. Glycocholate diffusion extracellular to periplasm
   glycocholate [extracellular space] <-> glycocholate [periplasm]

194. D-gluconate diffusion extracellular to periplasm
   D-gluconate [extracellular space] <-> D-gluconate [periplasm]

195. D-gluconate transport via proton symport, reversible, periplasmatic
   D-gluconate [periplasm] + proton [periplasm] <-> D-gluconate [cytosol] + proton [cytosol]

196. D-glucarate(2-) diffusion extracellular to periplasm
   D-glucarate(2-) [extracellular space] <-> D-glucarate(2-) [periplasm]

197. glucarate transport in via proton symport, periplasmatic
   D-glucarate(2-) [periplasm] + proton [periplasm] <-> D-glucarate(2-) [cytosol] + proton [cytosol]

198. D-glucuronate diffusion extracellular to periplasm
   D-glucuronate [extracellular space] <-> D-glucuronate [periplasm]

199. glucuronate transport in via proton symport, periplasmatic
   D-glucuronate [periplasm] + proton [periplasm] <-> D-glucuronate [cytosol] + proton [cytosol]

200. D-glucose diffusion extracellular to periplasm
   D-glucose [extracellular space] <-> D-glucose [periplasm]

201. D-glucose transport via ABC system, periplasmatic, EC 3.6.3.17
   ATP [cytosol] + D-glucose [periplasm] + Water [cytosol] -> ADP [cytosol] + D-glucose [cytosol] + proton [cytosol] + hydrogenphosphate [cytosol]

202. D-glucose transport via PEP:Pyr PTS, periplasmatic
   D-glucose [periplasm] + Phosphoenolpyruvate [cytosol] -> D-Glucose 6-phosphate [cytosol] + Pyruvate [cytosol]

203. D-glucose transport in via proton symport, periplasmatic
   D-glucose [periplasm] + proton [periplasm] -> D-glucose [cytosol] + proton [cytosol]

204. L-glutamine diffusion extracellular to periplasm
   L-glutamine [extracellular space] <-> L-glutamine [periplasm]

205. L-glutamine transport via ABC system, periplasmatic, EC 3.6.3.21
   ATP [cytosol] + L-glutamine [periplasm] + Water [cytosol] -> ADP [cytosol] + L-glutamine [cytosol] + proton [cytosol] + hydrogenphosphate [cytosol]

206. L-glutamate diffusion extracellular to periplasm
   L-glutamate [extracellular space] <-> L-glutamate [periplasm]

207. L-glutamate transport via ABC system, periplasmatic, EC 3.6.3.21
   ATP [cytosol] + L-glutamate [periplasm] + Water [cytosol] -> ADP [cytosol] + L-glutamate [cytosol] + proton [cytosol] + hydrogenphosphate [cytosol]

208. L-glutamate transport via proton symport, reversible, periplasmatic
   L-glutamate [periplasm] + proton [periplasm] <-> L-glutamate [cytosol] + proton [cytosol]

209. Major Facilitator (Mfs) Tcdb:2.A.18.6.3, periplasmatic
   L-glutamate [periplasm] + Sodium [periplasm] -> L-glutamate [cytosol] + Sodium [cytosol]

210. Glycyl-L-asparagine diffusion extracellular to periplasm
   Glycyl-L-asparagine [extracellular space] <-> Glycyl-L-asparagine [periplasm]

211. Glycyl-L-asparagine transport via ABC system, periplasmatic
   ATP [cytosol] + Glycyl-L-asparagine [periplasm] + Water [cytosol] -> ADP [cytosol] + Glycyl-L-asparagine [cytosol] + proton [cytosol] + hydrogenphosphate [cytosol]

212. Glycyl-L-aspartate diffusion extracellular to periplasm
   Glycyl-L-aspartate [extracellular space] <-> Glycyl-L-aspartate [periplasm]

213. Glycyl-L-aspartate transport via ABC system, periplasmatic
   ATP [cytosol] + Glycyl-L-aspartate [periplasm] + Water [cytosol] -> ADP [cytosol] + Glycyl-L-aspartate [cytosol] + proton [cytosol] + hydrogenphosphate [cytosol]

214. glycine betaine diffusion extracellular to periplasm
   glycine betaine [extracellular space] <-> glycine betaine [periplasm]

215. Glycine betaine transport via ABC system, periplasmatic
   ATP [cytosol] + glycine betaine [periplasm] + Water [cytosol] -> ADP [cytosol] + glycine betaine [cytosol] + proton [cytosol] + hydrogenphosphate [cytosol]

216. Glycerol 3-phosphate diffusion extracellular to periplasm
   Glycerol 3-phosphate [extracellular space] <-> Glycerol 3-phosphate [periplasm]

217. sn-Glycerol 3-phosphate transport via ABC system, periplasmatic, EC 3.6.3.20
   ATP [cytosol] + Glycerol 3-phosphate [periplasm] + Water [cytosol] -> ADP [cytosol] + Glycerol 3-phosphate [cytosol] + proton [cytosol] + hydrogenphosphate [cytosol]

218. glycerol-3-phosphate transport in via proton symport irreversible, periplasmatic
   Glycerol 3-phosphate [periplasm] + proton [periplasm] -> Glycerol 3-phosphate [cytosol] + proton [cytosol]

Subsystem: Transport, periplasmatic